AGORA2 Thermus scotoductus KI2: Alanine and aspartate metabolism
Organism: Thermus scotoductus KI2
7 reactions and 10 genes.

1. Alanine glyoxylate aminotransferase (irreversible) (AGTi), EC 2.6.1.44
   L-alanine + glyoxylate => Glycine + Pyruvate  (cytosol)
   Genes: N686_RS10810 and N686_RS10810

2. Alanine dehydrogenase (EC 1.4.1.1) (ALAD_R)
   L-alanine + H2O + NAD+ <=> H+ + NADH + Ammonium + Pyruvate  (cytosol)
   Genes: N686_RS07830 or N686_RS08105

3. Alanine Racemase (ALAR), EC 5.1.1.1
   L-alanine <=> D-alanine  (cytosol)
   Genes: N686_RS09025

4. D-alanine--D-alanine ligase (EC 6.3.2.4) (ALAALA)
   2 D-alanine + ATP => ADP + D-Alanyl-D-alanine + H+ + phosphate  (cytosol)

5. Argininosuccinate Synthase (ARGSS), EC 6.3.4.5
   L-aspartate + ATP + L-citrulline => AMP + N(omega)-(L-Arginino)succinate + H+ + Diphosphate  (cytosol)
   Genes: N686_RS10520

6. Argininosuccinate Lyase (ARGSL), EC 4.3.2.1
   N(omega)-(L-Arginino)succinate <=> L-arginine + Fumarate  (cytosol)
   Genes: N686_RS10525 or N686_RS01695

7. Aspartate Transaminase (ASPTA), EC 2.6.1.1
   2-Oxoglutarate + L-aspartate <=> L-glutamate + Oxaloacetate  (cytosol)
   Genes: N686_RS09660 or N686_RS03310 or N686_RS08850